One subsystem of SRR9206441.asm1 (Gibbons-Lab/2021_microbiome_course_data), a genome-scale metabolic model of an organism or community that the file does not name: 7 reactions and 1 gene.
The model file names no subsystems; reactions are grouped by the subsystem or pathway that their identifiers have in BiGG, VMH, KEGG or MetaCyc, so a group may be only a fragment of its pathway.

- 4-Aminobenzoate [cytosol] <-> 4-Aminobenzoate [extracellular space]. 4 Aminobenzoate mitochondrial transport via diffusion, no gene assigned. MetaNetX MNXR94995.
- Acetamide [extracellular space] -> Acetamide [cytosol]. Acetamide transport, extracellular, no gene assigned. MetaNetX MNXR95496.
- Biotin [cytosol] <-> Biotin [extracellular space]. Release of biotin across the basolatral membrane, no gene assigned. Rhea 28458, 28459; MetaNetX MNXR96333.
- 2,3-Dihydroxybenzoate [cytosol] + H+ [cytosol] -> 2,3-dihydroxybenzoate [extracellular space]. DH23t, no gene assigned.
- Hydroxylamine [extracellular space] -> Hydroxylamine [cytosol]. HAMt, no gene assigned.
- Isobutanol [cytosol] -> Isobutanol [extracellular space]. IBTOLt, no gene assigned.
- Phosphate [cytosol] -> Phosphate [extracellular space]. Inorganic phosphate exchange, diffusion, encoded by k141_507_4. Rhea 32823, 32824; MetaNetX MNXR102871.

Subsystem: Transport of unknown mechanism